Fatty Acid Metabolism in an organism or community that the file does not name
Subsystem of W292_S349.asm1 (Gibbons-Lab/2023_cdiff_venturelli), a genome-scale metabolic model of an organism or community that the file does not name. It holds 3 reactions and 1 gene.
The model file names no subsystems; reactions are grouped by the subsystem or pathway that their identifiers have in BiGG, VMH, KEGG or MetaCyc, so a group may be only a fragment of its pathway.

1. 2 4 dienoyl CoA reductase
   2 trans 4 cis decadienoyl CoA + H+ + Nicotinamide adenine dinucleotide phosphate - reduced -> Trans-Dec-2-enoyl-CoA + Nicotinamide adenine dinucleotide phosphate  (cytosol)
   Genes: W292_S349_k141_67_11

2. Fatty acid oxidation (n-C16:0)
   ATP + 8 Coenzyme A + 7 Flavin adenine dinucleotide oxidized + 7 H2O + Hexadecanoate (n-C16:0) + 7 Nicotinamide adenine dinucleotide -> 8 Acetyl-CoA + AMP + 7 Flavin adenine dinucleotide reduced + 7 H+ + 7 Nicotinamide adenine dinucleotide - reduced + Diphosphate  (cytosol)

3. Fatty acid synthase  n C181
   4 H+ + Hexadecanoate (n-C16:0) + Malonyl CoA + 3 Nicotinamide adenine dinucleotide phosphate - reduced + O2 -> CO2 + Coenzyme A + 3 H2O + 3 Nicotinamide adenine dinucleotide phosphate + Octadecenoate (n-C18:1)  (cytosol)